Cardiolipin Biosynthesis CL(16:0/21:0/i-22:0/i-22:0) (SMP0207793)

Organism: Homo sapiens
Category: Metabolite Pathway / Metabolic

Summary:
Cardiolipin (CL) is an important component of the inner mitochondrial membrane where it constitutes about 20% of the total lipid composition. It is essential for the optimal function of numerous enzymes that are involved in mitochondrial energy metabolism (Wikipedia). Cardiolipin biosynthesis occurs mainly in the mitochondria, but there also exists an alternative synthesis route for CDP-diacylglycerol that takes place in the endoplasmic reticulum. This second route may supplement this pathway. All membrane-localized enzymes are coloured dark green in the image. First, dihydroxyacetone phosphate (or glycerone phosphate) from glycolysis is used by the cytosolic enzyme glycerol-3-phosphate dehydrogenase [NAD(+)] to synthesize sn-glycerol 3-phosphate. Second, the mitochondrial outer membrane enzyme glycerol-3-phosphate acyltransferase esterifies an acyl-group to the sn-1 position of sn-glycerol 3-phosphate to form 1-acyl-sn-glycerol 3-phosphate (lysophosphatidic acid or LPA). Third, the enzyme 1-acyl-sn-glycerol-3-phosphate acyltransferase converts LPA into phosphatidic acid (PA or 1,2-diacyl-sn-glycerol 3-phosphate) by esterifying an acyl-group to the sn-2 position of the glycerol backbone. PA is then transferred to the inner mitochondrial membrane to continue cardiolipin synthesis. Fourth, magnesium-dependent phosphatidate cytidylyltransferase catalyzes the conversion of PA into CDP-diacylglycerol. Fifth, CDP-diacylglycerol--glycerol-3-phosphate 3-phosphatidyltransferase synthesizes phosphatidylglycerophosphate (PGP). Sixth, phosphatidylglycerophosphatase and protein-tyrosine phosphatase dephosphorylates PGP to form phosphatidylglycerol (PG). Last, cardiolipin synthase catalyzes the synthesis of cardiolipin by transferring a phosphatidyl group from a second CDP-diacylglycerol to PG. It requires a divalent metal cation cofactor.

Reactions among these elements:
1. Dihydroxyacetone phosphate + NADH => Glycerol 3-phosphate + NAD; catalysed by Glycerol-3-phosphate dehydrogenase [NAD(+)], cytoplasmic (GPD1)

Proteins:
Glycerol-3-phosphate dehydrogenase [NAD(+)], cytoplasmic (GPD1, P21695); 1-Acyl-sn-glycerol-3-phosphate acyltransferase epsilon (AGPAT5, Q9NUQ2); Phosphatidate cytidylyltransferase 2 (CDS2, O95674); CDP-diacylglycerol--glycerol-3-phosphate 3-phosphatidyltransferase, mitochondrial (PGS1, Q32NB8); Phosphatidylglycerophosphatase and protein-tyrosine phosphatase 1 (PTPMT1, Q8WUK0); Cardiolipin synthase (CRLS1, Q9UJA2); Glycerol-3-phosphate acyltransferase

Genes in the diagram:
GPAM

Metabolites:
CDP-DG(i-22:0/i-22:0); Coenzyme A; Cytidine monophosphate; Cytidine triphosphate; Dihydroxyacetone phosphate; Glycerol 3-phosphate; Heneicosanoyl-CoA; Hydrogen Ion; LysoPA(16:0/0:0); NAD; NADH; PG(16:0/16:0); Phosphate; Pyrophosphate; Water

References:
PMID 16678169, PMID 21173190, PMID 22409430, PMID 18238778, PMID 16460752, PMID 24549054, PMID 7772607, PMID 14702039, PMID 17974005